Valine, leucine and isoleucine degradation in Halorhodospira halophila SL1
Subsystem of KBase model GCF_000015585.1, a genome-scale metabolic model of Halorhodospira halophila SL1. It holds 4 reactions and 2 genes.
The model file names no subsystems; reactions are grouped by the subsystem or pathway that their identifiers have in BiGG, VMH, KEGG or MetaCyc, so a group may be only a fragment of its pathway.

1. L-Isoleucine:2-oxoglutarate aminotransferase (rxn01575_c0), EC 2.6.1.42
   2-Oxoglutarate + L-Isoleucine ⇌ L-Glutamate + 3MOP  (cytosol)
   Genes: HHAL_RS11855

2. L-Valine:2-oxoglutarate aminotransferase (rxn00903_c0), EC 2.6.1.42, 2.6.1.6
   2-Oxoglutarate + L-Valine ⇌ L-Glutamate + 3-Methyl-2-oxobutanoate  (cytosol)
   Genes: HHAL_RS11855

3. L-Leucine:2-oxoglutarate aminotransferase (rxn00806_c0), EC 2.6.1.42, 2.6.1.6, 2.6.1.67
   2-Oxoglutarate + L-Leucine ⇌ L-Glutamate + 4MOP  (cytosol)
   Genes: HHAL_RS11855

4. acetyl-CoA:propanoyl-CoA 2-C-acetyltransferase (rxn00676_c0), EC 2.3.1.16, 2.3.1.9
   Acetyl-CoA + Propionyl-CoA ⇌ CoA + 2-Methylacetoacetyl-CoA  (cytosol)
   Genes: HHAL_RS08485